Cholesterol biosynthesis 2 in Homo sapiens
Subsystem of ecModel_batch (SysBioChalmers/EnzymeConstrained_humanModels), a genome-scale metabolic model of Homo sapiens. It holds 4 reactions and 3 genes.

- 5alpha-cholesta-7,24-dien-3beta-ol [cytosol] + H+ [cytosol] + NADPH [cytosol] + 0.0016244 prot_Q15392 [extracellular] -> lathosterol [cytosol] + NADP+ [cytosol]. (No1), encoded by DHCR24.
- H+ [cytosol] + lathosterol [cytosol] + NADH [cytosol] + O2 [cytosol] + 0.00079365 prot_O75845 [extracellular] -> 2 H2O [cytosol] + NAD+ [cytosol] + provitamin D3 [cytosol]. (No1), encoded by SC5D.
- H+ [cytosol] + NADPH [cytosol] + provitamin D3 [cytosol] + 0.50547 prot_Q9UBM7 [extracellular] -> cholesterol [cytosol] + NADP+ [cytosol]. (No1), encoded by DHCR7.
- H+ [cytosol] + lathosterol [cytosol] + NADPH [cytosol] + O2 [cytosol] + 0.00079365 prot_O75845 [extracellular] -> 2 H2O [cytosol] + NADP+ [cytosol] + provitamin D3 [cytosol]. (No1), encoded by SC5D.